One subsystem of AGORA2 Yersinia enterocolitica FORC 002, a genome-scale metabolic model of Yersinia enterocolitica FORC 002, version 2.01: 314 reactions (part 2 of 2).

156. Glycyl-L-phenylalanine transport via ABC system, periplasmatic
   ATP [cytosol] + Glycylphenylalanine [periplasm] + H2O [cytosol] => ADP [cytosol] + Glycylphenylalanine [cytosol] + H+ [cytosol] + phosphate [cytosol]

157. Glycylproline diffusion extracellular to periplasm
   Glycylproline [extracellular space] <=> Glycylproline [periplasm]

158. Glycyl-L-proline transport via ABC system, periplasmatic
   ATP [cytosol] + Glycylproline [periplasm] + H2O [cytosol] => ADP [cytosol] + Glycylproline [cytosol] + H+ [cytosol] + phosphate [cytosol]

159. Glycyl-L-tyrosine diffusion extracellular to periplasm
   Glycyl-L-tyrosine [extracellular space] <=> Glycyl-L-tyrosine [periplasm]

160. Glycyl-L-tyrosine transport via ABC system, periplasmatic
   ATP [cytosol] + Glycyl-L-tyrosine [periplasm] + H2O [cytosol] => ADP [cytosol] + Glycyl-L-tyrosine [cytosol] + H+ [cytosol] + phosphate [cytosol]

161. Glycine diffusion extracellular to periplasm
   Glycine [extracellular space] <=> Glycine [periplasm]

162. Glycine Reversible Transport via Proton Symport, periplasmatic
   Glycine [periplasm] + H+ [periplasm] <=> Glycine [cytosol] + H+ [cytosol]

163. Water diffusion extracellular to periplasm
   H2O [extracellular space] <=> H2O [periplasm]

164. H2O Transport via Diffusion, periplasmatic
   H2O [periplasm] <=> H2O [cytosol]

165. Hexadecanoate (n-C16:0) diffusion extracellular to periplasm
   Hexadecanoate (n-C16:0) [extracellular space] <=> Hexadecanoate (n-C16:0) [periplasm]

166. Hexadecanoate transport via proton symport, periplasmatic
   H+ [periplasm] + Hexadecanoate (n-C16:0) [periplasm] => H+ [cytosol] + Hexadecanoate (n-C16:0) [cytosol]

167. Mercury (Hg+2) ABC transporter, periplasmatic
   ATP [cytosol] + H2O [cytosol] + Hg2+ [cytosol] => ADP [cytosol] + H+ [cytosol] + Hg2+ [periplasm] + phosphate [cytosol]

168. Hg2+ diffusion extracellular to periplasm
   Hg2+ [extracellular space] <=> Hg2+ [periplasm]

169. L-histidine diffusion extracellular to periplasm
   L-histidine [extracellular space] <=> L-histidine [periplasm]

170. L-histidine transport via ABC system, periplasmatic, EC 3.6.3.21
   ATP [cytosol] + H2O [cytosol] + L-histidine [periplasm] => ADP [cytosol] + H+ [cytosol] + L-histidine [cytosol] + phosphate [cytosol]

171. Hypoxanthine diffusion extracellular to periplasm
   Hypoxanthine [extracellular space] <=> Hypoxanthine [periplasm]

172. Hypoxanthine Transport, periplasmatic
   Hypoxanthine [periplasm] <=> Hypoxanthine [cytosol]

173. proton diffusion extracellular to periplasm
   H+ [extracellular space] <=> H+ [periplasm]

174. L-isoleucine diffusion extracellular to periplasm
   L-isoleucine [extracellular space] <=> L-isoleucine [periplasm]

175. L-isoleucine transport via ABC system, periplasmatic
   ATP [cytosol] + H2O [cytosol] + L-isoleucine [periplasm] => ADP [cytosol] + H+ [cytosol] + L-isoleucine [cytosol] + phosphate [cytosol]

176. L-isoleucine reversible transport via proton symport, periplasmatic
   H+ [periplasm] + L-isoleucine [periplasm] <=> H+ [cytosol] + L-isoleucine [cytosol]

177. Indole diffusion extracellular to periplasm
   Indole [extracellular space] <=> Indole [periplasm]

178. Indole transport via proton symport, reversible, periplasmatic
   H+ [periplasm] + Indole [periplasm] <=> H+ [cytosol] + Indole [cytosol]

179. Kestopentaose (4 fru, 1 glc inulin-type fructo-oligosaccharide) diffusion extracellular to periplasm
   Kestopentaose (4 fru, 1 glc inulin-type fructo-oligosaccharide) [extracellular space] <=> Kestopentaose (4 fru, 1 glc inulin-type fructo-oligosaccharide) [periplasm]

180. Kestotetraose (3 fru, 1 glc inulin-type fructo-oligosaccharide) diffusion extracellular to periplasm
   Kestotetraose (3 fru, 1 glc inulin-type fructo-oligosaccharide) [extracellular space] <=> Kestotetraose (3 fru, 1 glc inulin-type fructo-oligosaccharide) [periplasm]

181. Kestose (2 fru, 1 glc inulin-type fructo-oligosaccharide) diffusion extracellular to periplasm
   Kestose (2 fru, 1 glc inulin-type fructo-oligosaccharide) [extracellular space] <=> Kestose (2 fru, 1 glc inulin-type fructo-oligosaccharide) [periplasm]

182. D-lactate diffusion extracellular to periplasm
   D-lactate [extracellular space] <=> D-lactate [periplasm]

183. D-Lactate Transport via Proton Symport, periplasmatic
   H+ [periplasm] + D-lactate [periplasm] <=> H+ [cytosol] + D-lactate [cytosol]

184. L-leucine diffusion extracellular to periplasm
   L-leucine [extracellular space] <=> L-leucine [periplasm]

185. L-leucine transport via ABC system, periplasmatic
   ATP [cytosol] + H2O [cytosol] + L-leucine [periplasm] => ADP [cytosol] + H+ [cytosol] + L-leucine [cytosol] + phosphate [cytosol]

186. L-leucine reversible transport via proton symport, periplasmatic
   H+ [periplasm] + L-leucine [periplasm] <=> H+ [cytosol] + L-leucine [cytosol]

187. L-lysine diffusion extracellular to periplasm
   L-lysine [extracellular space] <=> L-lysine [periplasm]

188. L-lysine transport via ABC system, periplasmatic, EC 3.6.3.21
   ATP [cytosol] + H2O [cytosol] + L-lysine [periplasm] => ADP [cytosol] + H+ [cytosol] + L-lysine [cytosol] + phosphate [cytosol]

189. L-lysine reversible transport via proton symport, periplasmatic
   H+ [periplasm] + L-lysine [periplasm] <=> H+ [cytosol] + L-lysine [cytosol]

190. L-lysine transport out via proton antiport (cytoplasm to extracellular), periplasmatic
   H+ [periplasm] + L-lysine [cytosol] => H+ [cytosol] + L-lysine [periplasm]

191. Maltohexaose diffusion extracellular to periplasm
   Maltohexaose [extracellular space] <=> Maltohexaose [periplasm]

192. maltohexaose transport via ABC system, periplasmatic
   ATP [cytosol] + H2O [cytosol] + Maltohexaose [periplasm] => ADP [cytosol] + H+ [cytosol] + Maltohexaose [cytosol] + phosphate [cytosol]

193. maltotriose diffusion extracellular to periplasm
   maltotriose [extracellular space] <=> maltotriose [periplasm]

194. Maltotriose transport via ABC system, periplasmatic, EC 3.6.3
   ATP [cytosol] + H2O [cytosol] + maltotriose [periplasm] => ADP [cytosol] + H+ [cytosol] + maltotriose [cytosol] + phosphate [cytosol]

195. Maltose diffusion extracellular to periplasm
   Maltose [extracellular space] <=> Maltose [periplasm]

196. maltose transport via ABC system, periplasmatic, EC 3.6.3.19
   ATP [cytosol] + H2O [cytosol] + Maltose [periplasm] => ADP [cytosol] + H+ [cytosol] + Maltose [cytosol] + phosphate [cytosol]

197. maltose transport via PEP:Pyr PTS, periplasmatic
   Maltose [periplasm] + Phosphoenolpyruvate [cytosol] => Maltose 6-phosphate [cytosol] + Pyruvate [cytosol]

198. (S)-malate(2-) diffusion extracellular to periplasm
   L-malate [extracellular space] <=> L-malate [periplasm]

199. Malate transport via proton symport (2 H), periplasmatic
   2 H+ [periplasm] + L-malate [periplasm] => 2 H+ [cytosol] + L-malate [cytosol]

200. D-Mannose diffusion extracellular to periplasm
   D-Mannose [extracellular space] <=> D-Mannose [periplasm]

201. mannose transport via ABC transporter, periplasmatic
   ATP [cytosol] + H2O [cytosol] + D-Mannose [periplasm] => ADP [cytosol] + H+ [cytosol] + D-Mannose [cytosol] + phosphate [cytosol]

202. D-mannose transport via PEP:Pyr PTS, periplasmatic
   D-Mannose [periplasm] + Phosphoenolpyruvate [cytosol] => D-Mannose 6-phosphate [cytosol] + Pyruvate [cytosol]

203. L-methionyl-L-alanine diffusion extracellular to periplasm
   L-methionyl-L-alanine [extracellular space] <=> L-methionyl-L-alanine [periplasm]

204. L-methionyl-L-alanine transport via ABC system, periplasmatic
   ATP [cytosol] + H2O [cytosol] + L-methionyl-L-alanine [periplasm] => ADP [cytosol] + H+ [cytosol] + L-methionyl-L-alanine [cytosol] + phosphate [cytosol]

205. L-methionine-R-sulfoxide diffusion extracellular to periplasm
   L-methionine-R-sulfoxide [extracellular space] <=> L-methionine-R-sulfoxide [periplasm]

206. L-methionine R-oxide transport via ABC system, periplasmatic
   ATP [cytosol] + H2O [cytosol] + L-methionine-R-sulfoxide [periplasm] => ADP [cytosol] + H+ [cytosol] + L-methionine-R-sulfoxide [cytosol] + phosphate [cytosol]

207. L-Methionine Sulfoxide diffusion extracellular to periplasm
   L-Methionine Sulfoxide [extracellular space] <=> L-Methionine Sulfoxide [periplasm]

208. L-methionine S-oxide transport via ABC system, periplasmatic
   ATP [cytosol] + H2O [cytosol] + L-Methionine Sulfoxide [periplasm] => ADP [cytosol] + H+ [cytosol] + L-Methionine Sulfoxide [cytosol] + phosphate [cytosol]

209. D-Methionine diffusion extracellular to periplasm
   D-Methionine [extracellular space] <=> D-Methionine [periplasm]

210. D-methionine transport via ABC system, periplasmatic
   ATP [cytosol] + H2O [cytosol] + D-Methionine [periplasm] => ADP [cytosol] + H+ [cytosol] + D-Methionine [cytosol] + phosphate [cytosol]

211. L-methionine diffusion extracellular to periplasm
   L-methionine [extracellular space] <=> L-methionine [periplasm]

212. L-methionine transport via ABC system, periplasmatic
   ATP [cytosol] + H2O [cytosol] + L-methionine [periplasm] => ADP [cytosol] + H+ [cytosol] + L-methionine [cytosol] + phosphate [cytosol]

213. magnesium diffusion extracellular to periplasm
   magnesium [extracellular space] <=> magnesium [periplasm]

214. magnesium transport via ABC system, periplasmatic
   ATP [cytosol] + H2O [cytosol] + magnesium [periplasm] => ADP [cytosol] + H+ [cytosol] + magnesium [cytosol] + phosphate [cytosol]

215. magnesium transport in/out via permease (no H+), periplasmatic
   magnesium [cytosol] <=> magnesium [periplasm]

216. Mn2+ diffusion extracellular to periplasm
   Mn2+ [extracellular space] <=> Mn2+ [periplasm]

217. manganese transport via ABC system, periplasmatic
   ATP [cytosol] + H2O [cytosol] + Mn2+ [periplasm] => ADP [cytosol] + H+ [cytosol] + Mn2+ [cytosol] + phosphate [cytosol]

218. manganese transport in via proton symport, periplasmatic
   H+ [periplasm] + Mn2+ [periplasm] => H+ [cytosol] + Mn2+ [cytosol]

219. D-Mannitol diffusion extracellular to periplasm
   D-Mannitol [extracellular space] <=> D-Mannitol [periplasm]

220. mannitol transport via PEP:Pyr PTS, periplasmatic
   D-Mannitol [periplasm] + Phosphoenolpyruvate [cytosol] => D-Mannitol 1-phosphate [cytosol] + Pyruvate [cytosol]

221. Sodium diffusion extracellular to periplasm
   Sodium [extracellular space] <=> Sodium [periplasm]

222. Sodium Proton Antiporter (H:Na Is 1:1), periplasmatic
   H+ [periplasm] + Sodium [cytosol] <=> H+ [cytosol] + Sodium [periplasm]

223. Transport of Ammonium ion, periplasmatic
   Ammonium [periplasm] <=> Ammonium [cytosol]

224. Ammonium diffusion extracellular to periplasm
   Ammonium [extracellular space] <=> Ammonium [periplasm]

225. nickel diffusion extracellular to periplasm
   nickel [extracellular space] <=> nickel [periplasm]

226. nickel transport via ABC system, periplasmatic
   ATP [cytosol] + H2O [cytosol] + nickel [periplasm] => ADP [cytosol] + H+ [cytosol] + nickel [cytosol] + phosphate [cytosol]

227. NMN diffusion extracellular to periplasm
   NMN [extracellular space] <=> NMN [periplasm]

228. NMN permease, periplasmatic
   NMN [periplasm] => NMN [cytosol]

229. Nitrite diffusion extracellular to periplasm
   Nitrite [extracellular space] <=> Nitrite [periplasm]

230. nitrite transport in via proton symport, irreversible, periplasmatic
   H+ [periplasm] + Nitrite [periplasm] => H+ [cytosol] + Nitrite [cytosol]

231. Nitrate diffusion extracellular to periplasm
   Nitrate [extracellular space] <=> Nitrate [periplasm]

232. nitrate transport in via proton symport, periplasmatic
   H+ [periplasm] + Nitrate [periplasm] => H+ [cytosol] + Nitrate [cytosol]

233. O2 transport in via diffusion, periplasmatic
   O2 [periplasm] => O2 [cytosol]

234. O2 diffusion extracellular to periplasm
   O2 [extracellular space] <=> O2 [periplasm]

235. octadecanoate (n-C18:0) diffusion extracellular to periplasm
   octadecanoate (n-C18:0) [extracellular space] <=> octadecanoate (n-C18:0) [periplasm]

236. Octadecanoate transport via proton symport, periplasmatic
   H+ [periplasm] + octadecanoate (n-C18:0) [periplasm] => H+ [cytosol] + octadecanoate (n-C18:0) [cytosol]

237. Lead diffusion extracellular to periplasm
   Lead [extracellular space] <=> Lead [periplasm]

238. Lead (Pb+2) ABC transporter, periplasmatic
   ATP [cytosol] + H2O [cytosol] + Lead [cytosol] => ADP [cytosol] + H+ [cytosol] + Lead [periplasm] + phosphate [cytosol]

239. Protoheme diffusion extracellular to periplasm
   Protoheme [extracellular space] <=> Protoheme [periplasm]

240. Heme transport via ABC system, periplasmatic
   ATP [cytosol] + H2O [cytosol] + Protoheme [periplasm] => ADP [cytosol] + H+ [cytosol] + Protoheme [cytosol] + phosphate [cytosol]

241. L-phenylalanine diffusion extracellular to periplasm
   L-phenylalanine [extracellular space] <=> L-phenylalanine [periplasm]

242. L-phenylalanine reversible transport via proton symport, periplasmatic
   H+ [periplasm] + L-phenylalanine [periplasm] <=> H+ [cytosol] + L-phenylalanine [cytosol]

243. phosphate transport via ABC system, periplasmatic
   ATP [cytosol] + H2O [cytosol] + phosphate [periplasm] => ADP [cytosol] + H+ [cytosol] + 2 phosphate [cytosol]

244. PIt6b irreversible, periplasmatic
   H+ [periplasm] + phosphate [periplasm] => H+ [cytosol] + phosphate [cytosol]

245. PIt7ir, periplasmatic
   3 Sodium [periplasm] + phosphate [periplasm] => 3 Sodium [cytosol] + phosphate [cytosol]

246. hydrogenphosphate diffusion extracellular to periplasm
   phosphate [extracellular space] <=> phosphate [periplasm]

247. (R)-Pantothenate diffusion extracellular to periplasm
   (R)-Pantothenate [extracellular space] <=> (R)-Pantothenate [periplasm]

248. Pantothenate sodium symporter, periplasmatic
   Sodium [periplasm] + (R)-Pantothenate [periplasm] => Sodium [cytosol] + (R)-Pantothenate [cytosol]

249. Diphosphate exporter, periplasmatic
   Diphosphate [cytosol] => Diphosphate [periplasm]

250. Diphosphate diffusion extracellular to periplasm
   Diphosphate [extracellular space] <=> Diphosphate [periplasm]

251. Phenylpropanoate diffusion extracellular to periplasm
   Phenylpropanoate [extracellular space] <=> Phenylpropanoate [periplasm]

252. 3-phenylpropionate transport via proton symport, reversible, periplasmatic
   H+ [periplasm] + Phenylpropanoate [periplasm] <=> H+ [cytosol] + Phenylpropanoate [cytosol]

253. L-proline diffusion extracellular to periplasm
   L-proline [extracellular space] <=> L-proline [periplasm]

254. Transport of Proline via Pat4, periplasmatic
   L-proline [periplasm] <=> L-proline [cytosol]

255. L-proline transport via ABC system, periplasmatic
   ATP [cytosol] + H2O [cytosol] + L-proline [periplasm] => ADP [cytosol] + H+ [cytosol] + phosphate [cytosol] + L-proline [cytosol]

256. L proline transport in via proton symport, periplasmatic
   H+ [periplasm] + L-proline [periplasm] => H+ [cytosol] + L-proline [cytosol]

257. Na+/Proline-L Symporter, periplasmatic
   Sodium [periplasm] + L-proline [periplasm] => Sodium [cytosol] + L-proline [cytosol]

258. Putrescine diffusion extracellular to periplasm
   Putrescine [extracellular space] <=> Putrescine [periplasm]

259. Putrescine-ABC transport, periplasmatic, EC 3.6.3.31
   ATP [cytosol] + H2O [cytosol] + Putrescine [periplasm] => ADP [cytosol] + H+ [cytosol] + phosphate [cytosol] + Putrescine [cytosol]

260. putrescine transport in via proton symport, periplasmatic
   H+ [periplasm] + Putrescine [periplasm] => H+ [cytosol] + Putrescine [cytosol]

261. Riboflavin diffusion extracellular to periplasm
   Riboflavin [extracellular space] <=> Riboflavin [periplasm]

262. riboflavin transport in via proton symport reversible, periplasmatic
   H+ [periplasm] + Riboflavin [periplasm] <=> H+ [cytosol] + Riboflavin [cytosol]

263. D-ribose diffusion extracellular to periplasm
   D-ribose [extracellular space] <=> D-ribose [periplasm]

264. D-ribose transport via ABC system, periplasmatic, EC 3.6.3.17
   ATP [cytosol] + H2O [cytosol] + D-ribose [periplasm] => ADP [cytosol] + H+ [cytosol] + phosphate [cytosol] + D-ribose [cytosol]

265. D-ribose transport out via ABC system, periplasmatic
   ATP [cytosol] + H2O [cytosol] + D-ribose [cytosol] => ADP [cytosol] + H+ [cytosol] + phosphate [cytosol] + D-ribose [periplasm]

266. Salicin diffusion extracellular to periplasm
   Salicin [extracellular space] <=> Salicin [periplasm]

267. salicin transport via PEP:Pyr PTS, periplasmatic
   Phosphoenolpyruvate [cytosol] + Salicin [periplasm] => Pyruvate [cytosol] + Salicin 6-phosphate [cytosol]

268. D-glucitol diffusion extracellular to periplasm
   D-glucitol [extracellular space] <=> D-glucitol [periplasm]

269. D sorbitol transport via PEPPyr PTS, periplasmatic
   Phosphoenolpyruvate [cytosol] + D-glucitol [periplasm] => Pyruvate [cytosol] + D-Sorbitol 6-phosphate [cytosol]

270. D-serine diffusion extracellular to periplasm
   D-serine [extracellular space] <=> D-serine [periplasm]

271. d_Serine transport via proton symport, periplasmatic
   H+ [periplasm] + D-serine [periplasm] <=> H+ [cytosol] + D-serine [cytosol]

272. L-serine diffusion extracellular to periplasm
   L-serine [extracellular space] <=> L-serine [periplasm]

273. L-serine reversible transport via proton symport, periplasmatic
   H+ [periplasm] + L-serine [periplasm] <=> H+ [cytosol] + L-serine [cytosol]

274. Siroheme diffusion extracellular to periplasm
   Siroheme [extracellular space] <=> Siroheme [periplasm]

275. Siroheme transport via ABC system, periplasmatic
   ATP [cytosol] + H2O [cytosol] + Siroheme [periplasm] => ADP [cytosol] + H+ [cytosol] + phosphate [cytosol] + Siroheme [cytosol]

276. sulfate diffusion extracellular to periplasm
   sulfate [extracellular space] <=> sulfate [periplasm]

277. sulfate transport in via proton symport, periplasmatic
   H+ [periplasm] + sulfate [periplasm] <=> H+ [cytosol] + sulfate [cytosol]

278. sulfate transport via ABC system, periplasmatic, EC 3.6.3.25
   ATP [cytosol] + H2O [cytosol] + sulfate [periplasm] => ADP [cytosol] + H+ [cytosol] + phosphate [cytosol] + sulfate [cytosol]

279. Spermidine diffusion extracellular to periplasm
   Spermidine [extracellular space] <=> Spermidine [periplasm]

280. spermidine transport via ABC system, periplasmatic, EC 3.6.3.31
   ATP [cytosol] + H2O [cytosol] + Spermidine [periplasm] => ADP [cytosol] + H+ [cytosol] + phosphate [cytosol] + Spermidine [cytosol]

281. Sucrose diffusion extracellular to periplasm
   Sucrose [extracellular space] <=> Sucrose [periplasm]

282. sucrose transport via PEP:Pyr PTS, periplasmatic
   Phosphoenolpyruvate [cytosol] + Sucrose [periplasm] => Pyruvate [cytosol] + Sucrose 6-phosphate [cytosol]

283. Taurine diffusion extracellular to periplasm
   Taurine [extracellular space] <=> Taurine [periplasm]

284. taurine transport via ABC system, periplasmatic, EC 3.6.3.36
   ATP [cytosol] + H2O [cytosol] + Taurine [periplasm] => ADP [cytosol] + H+ [cytosol] + phosphate [cytosol] + Taurine [cytosol]

285. Thiamin diffusion extracellular to periplasm
   Thiamin [extracellular space] <=> Thiamin [periplasm]

286. thiamine transport via ABC system, periplasmatic
   ATP [cytosol] + H2O [cytosol] + Thiamin [periplasm] => ADP [cytosol] + H+ [cytosol] + phosphate [cytosol] + Thiamin [cytosol]

287. L-threonine diffusion extracellular to periplasm
   L-threonine [extracellular space] <=> L-threonine [periplasm]

288. L-threonine reversible transport via proton symport, periplasmatic
   H+ [periplasm] + L-threonine [periplasm] <=> H+ [cytosol] + L-threonine [cytosol]

289. Trimethylamine N-oxide diffusion extracellular to periplasm
   Trimethylamine N-oxide [extracellular space] <=> Trimethylamine N-oxide [periplasm]

290. trimethylamine diffusion extracellular to periplasm
   trimethylamine [extracellular space] <=> trimethylamine [periplasm]

291. Trehalose diffusion extracellular to periplasm
   Trehalose [extracellular space] <=> Trehalose [periplasm]

292. trehalose transport via PEP:Pyr PTS, periplasmatic, EC 2.7.1.69
   Phosphoenolpyruvate [cytosol] + Trehalose [periplasm] => Pyruvate [cytosol] + alpha,alpha-Trehalose 6-phosphate [cytosol]

293. L-tryptophan diffusion extracellular to periplasm
   L-tryptophan [extracellular space] <=> L-tryptophan [periplasm]

294. L-tryptophan reversible transport via proton symport, periplasmatic
   H+ [periplasm] + L-tryptophan [periplasm] <=> H+ [cytosol] + L-tryptophan [cytosol]

295. thiosulfate(2-) diffusion extracellular to periplasm
   thiosulfate(2-) [extracellular space] <=> thiosulfate(2-) [periplasm]

296. thiosulfate transport via ABC system, periplasmatic, EC 3.6.3.25
   ATP [cytosol] + H2O [cytosol] + thiosulfate(2-) [periplasm] => ADP [cytosol] + H+ [cytosol] + phosphate [cytosol] + thiosulfate(2-) [cytosol]

297. tetradecanoate (n-C14:0) diffusion extracellular to periplasm
   tetradecanoate (n-C14:0) [extracellular space] <=> tetradecanoate (n-C14:0) [periplasm]

298. Tetradecanoate transport via proton symport, periplasmatic
   H+ [periplasm] + tetradecanoate (n-C14:0) [periplasm] => H+ [cytosol] + tetradecanoate (n-C14:0) [cytosol]

299. L-tyrosine diffusion extracellular to periplasm
   L-tyrosine [extracellular space] <=> L-tyrosine [periplasm]

300. L-tyrosine reversible transport via proton symport, periplasmatic
   H+ [periplasm] + L-tyrosine [periplasm] <=> H+ [cytosol] + L-tyrosine [cytosol]

301. uracil diffusion extracellular to periplasm
   uracil [extracellular space] <=> uracil [periplasm]

302. uracil transport in via proton symport, periplasmatic
   H+ [periplasm] + uracil [periplasm] => H+ [cytosol] + uracil [cytosol]

303. Urea diffusion extracellular to periplasm
   Urea [extracellular space] <=> Urea [periplasm]

304. Urea Transport via Facilitate Diffusion, periplasmatic
   Urea [periplasm] <=> Urea [cytosol]

305. L-valine diffusion extracellular to periplasm
   L-valine [extracellular space] <=> L-valine [periplasm]

306. L-valine transport via ABC system, periplasmatic
   ATP [cytosol] + H2O [cytosol] + L-valine [periplasm] => ADP [cytosol] + H+ [cytosol] + phosphate [cytosol] + L-valine [cytosol]

307. L-valine reversible transport via proton symport, periplasmatic
   H+ [periplasm] + L-valine [periplasm] <=> H+ [cytosol] + L-valine [cytosol]

308. Xanthine diffusion extracellular to periplasm
   Xanthine [extracellular space] <=> Xanthine [periplasm]

309. xanthine transport in via proton symport, periplasmatic
   H+ [periplasm] + Xanthine [periplasm] => H+ [cytosol] + Xanthine [cytosol]

310. xanthosine diffusion extracellular to periplasm
   xanthosine [extracellular space] <=> xanthosine [periplasm]

311. Xanthosine transport via proton symport (periplasm), periplasmatic
   H+ [periplasm] + xanthosine [periplasm] <=> H+ [cytosol] + xanthosine [cytosol]

312. aldehydo-D-xylose diffusion extracellular to periplasm
   aldehydo-D-xylose [extracellular space] <=> aldehydo-D-xylose [periplasm]

313. D-xylose transport via ABC system, periplasmatic
   ATP [cytosol] + H2O [cytosol] + aldehydo-D-xylose [periplasm] => ADP [cytosol] + H+ [cytosol] + phosphate [cytosol] + aldehydo-D-xylose [cytosol]

314. D-Xylose Reversible Transport, periplasmatic
   aldehydo-D-xylose [periplasm] <=> aldehydo-D-xylose [cytosol]

Subsystem: Transport, periplasmatic